Azoarcus_sp._EbN1_SEED_model (yw595/SEED): Fatty Acid Biosynthesis FASII
Organism: Aromatoleum aromaticum EbN1
33 reactions and 13 genes.

1. (3R)-3-Hydroxydecanoyl-[acyl-carrier-protein]:NADP+ oxidoreductase, EC 1.1.1.100
   NADP + (R)-3-Hydroxydecanoyl-[acyl-carrier protein] ⇌ NADPH + H+ + 3-oxodecanoyl-acp  (cytosol)
   Genes: (peg.3014) or (peg.3109)

2. (3R)-3-Hydroxybutanoyl-[acyl-carrier-protein] hydro-lyase, EC 2.3.1.85
   (R)-3-Hydroxydecanoyl-[acyl-carrier protein] ⇌ H2O + (2E)-Decenoyl-[acp]  (cytosol)
   Genes: peg.3429

3. Decanoyl-[acyl-carrier protein]:malonyl-CoA, EC 1.3.1.9
   NADH + H+ + (2E)-Decenoyl-[acp] → NAD + Decanoyl-ACP  (cytosol)
   Genes: peg.3822

4. Decanoyl-[acyl-carrier protein]:malonyl-[acyl-carrier-protein], EC 2.3.1.41
   H+ + Decanoyl-ACP + Malonyl-acyl-carrierprotein- → CO2 + 3-oxododecanoyl-acp + ACP  (cytosol)
   Genes: peg.3107 and peg.3111

5. (3R)-3-Hydroxydodecanoyl-[acyl-carrier-protein]:NADP+ oxidoreductase, EC 1.1.1.100
   NADP + D-3-Hydroxydodecanoyl-[acp] ⇌ NADPH + H+ + 3-oxododecanoyl-acp  (cytosol)
   Genes: (peg.3014) or (peg.3109)

6. CoA:apo-[acyl-carrier-protein] pantetheinephosphotransferase, EC 2.7.8.-, 2.7.8.7
   CoA + apo-ACP ⇌ Adenosine 3-5-bisphosphate + ACP  (cytosol)
   Genes: peg.3161

7. acetyl-CoA:[acyl-carrier-protein] S-acetyltransferase, EC 2.3.1.180
   Acetyl-CoA + ACP ⇌ CoA + Acetyl-ACP  (cytosol)
   Genes: peg.3107 and peg.3111

8. Acyl-[acyl-carrier-protein]:malonyl-[acyl-carrier-protein], EC 2.3.1.41
   H+ + Malonyl-acyl-carrierprotein- + Acetyl-ACP → CO2 + Acetoacetyl-ACP + ACP  (cytosol)
   Genes: peg.3107 and peg.3111

9. (3R)-3-Hydroxybutanoyl-[acyl-carrier protein]:NADP+ oxidoreductase, EC 1.1.1.100
   NADP + (R)-3-Hydroxybutanoyl-[acyl-carrier protein] ⇌ NADPH + H+ + Acetoacetyl-ACP  (cytosol)
   Genes: (peg.3014) or (peg.3109)

10. malonyl-ACP:[acyl-carrier-protein] transferase, EC 2.3.1.39
   Malonyl-CoA + ACP ⇌ CoA + Malonyl-acyl-carrierprotein-  (cytosol)
   Genes: peg.3108

11. butyryl-[acyl-carrier protein]:malonyl-[acyl-carrier-protein], EC 2.3.1.41
   H+ + Butyryl-ACP + Malonyl-acyl-carrierprotein- → CO2 + 3-Oxohexanoyl-[acp] + ACP  (cytosol)
   Genes: peg.3107 and peg.3111

12. (3R)-3-Hydroxyhexanoyl-[acyl-carrier-protein]:NADP+ oxidoreductase, EC 1.1.1.100
   NADP + D-3-Hydroxyhexanoyl-[acp] ⇌ NADPH + H+ + 3-Oxohexanoyl-[acp]  (cytosol)
   Genes: (peg.3014) or (peg.3109)

13. Tetradecanoyl-[acyl-carrier protein]:malonyl-[acyl-carrier-protein], EC 2.3.1.41
   H+ + Myristoyl-ACP + Malonyl-acyl-carrierprotein- → CO2 + 3-oxohexadecanoyl-acp + ACP  (cytosol)
   Genes: peg.3107 and peg.3111

14. (3R)-3-Hydroxypalmitoyl-[acyl-carrier-protein]:NADP+ oxidoreductase, EC 1.1.1.100
   NADP + R-3-hydroxypalmitoyl-acyl-carrierprotein- ⇌ NADPH + H+ + 3-oxohexadecanoyl-acp  (cytosol)
   Genes: (peg.3014) or (peg.3109)

15. hexanoyl-[acyl-carrier protein]:malonyl-[acyl-carrier-protein], EC 2.3.1.41
   H+ + Hexanoyl-ACP + Malonyl-acyl-carrierprotein- → CO2 + 3-oxooctanoyl-acp + ACP  (cytosol)
   Genes: peg.3107 and peg.3111

16. (3R)-3-Hydroxyoctanoyl-[acyl-carrier-protein]:NADP+ oxidoreductase, EC 1.1.1.100
   NADP + (R)-3-Hydroxyoctanoyl-[acyl-carrier protein] ⇌ NADPH + H+ + 3-oxooctanoyl-acp  (cytosol)
   Genes: (peg.3014) or (peg.3109)

17. dodecanoyl-[acyl-carrier-protein]:malonyl-[acyl-carrier-protein], EC 2.3.1.41
   H+ + Dodecanoyl-ACP + Malonyl-acyl-carrierprotein- → CO2 + 3-oxotetradecanoyl-acp + ACP  (cytosol)
   Genes: peg.3107 and peg.3111

18. (3R)-3-Hydroxytetradecanoyl-[acyl-carrier-protein]:NADP+, EC 1.1.1.100
   NADP + HMA ⇌ NADPH + H+ + 3-oxotetradecanoyl-acp  (cytosol)
   Genes: (peg.3014) or (peg.3109)

19. Octanoyl-[acyl-carrier protein]:malonyl-[acyl-carrier-protein], EC 2.3.1.41
   H+ + Octanoyl-ACP + Malonyl-acyl-carrierprotein- → CO2 + 3-oxodecanoyl-acp + ACP  (cytosol)
   Genes: peg.3107 and peg.3111

20. (3R)-3-Hydroxybutanoyl-[acyl-carrier-protein] hydro-lyase, EC 2.3.1.85
   D-3-Hydroxyhexanoyl-[acp] ⇌ H2O + (2E)-Hexenoyl-[acp]  (cytosol)
   Genes: peg.3429

21. Hexanoyl-[acyl-carrier protein]:malonyl-CoA, EC 1.3.1.9
   NADH + H+ + (2E)-Hexenoyl-[acp] → NAD + Hexanoyl-ACP  (cytosol)
   Genes: peg.3822

22. (3R)-3-Hydroxypalmitoyl-[acyl-carrier-protein] hydro-lyase, EC 2.3.1.85
   R-3-hydroxypalmitoyl-acyl-carrierprotein- ⇌ H2O + (2E)-Hexadecenoyl-[acp]  (cytosol)
   Genes: peg.3429

23. Hexadecanoyl-[acyl-carrier protein]:malonyl-CoA, EC 1.3.1.9
   NADH + H+ + (2E)-Hexadecenoyl-[acp] → NAD + hexadecanoyl-acp  (cytosol)
   Genes: peg.3822

24. (3R)-3-Hydroxybutanoyl-[acyl-carrier-protein] hydro-lyase, EC 4.2.1.58
   (R)-3-Hydroxybutanoyl-[acyl-carrier protein] ⇌ H2O + But-2-enoyl-[acyl-carrier protein]  (cytosol)
   Genes: peg.3429

25. Butyryl-[acyl-carrier protein]:malonyl-CoA, EC 1.3.1.9
   NADH + H+ + But-2-enoyl-[acyl-carrier protein] → NAD + Butyryl-ACP  (cytosol)
   Genes: peg.3822

26. (3R)-3-Hydroxypalmitoyl-[acyl-carrier-protein] hydro-lyase, EC 2.3.1.85
   HMA ⇌ H2O + (2E)-Tetradecenoyl-[acp]  (cytosol)
   Genes: peg.3429

27. Tetradecanoyl-[acyl-carrier protein]:malonyl-CoA, EC 1.3.1.9
   NADH + H+ + (2E)-Tetradecenoyl-[acp] → NAD + Myristoyl-ACP  (cytosol)
   Genes: peg.3822

28. (3R)-3-Hydroxybutanoyl-[acyl-carrier-protein] hydro-lyase, EC 2.3.1.85
   (R)-3-Hydroxyoctanoyl-[acyl-carrier protein] ⇌ H2O + (2E)-Octenoyl-[acp]  (cytosol)
   Genes: peg.3429

29. Octanoyl-[acyl-carrier protein]:malonyl-CoA, EC 1.3.1.9
   NADH + H+ + (2E)-Octenoyl-[acp] → NAD + Octanoyl-ACP  (cytosol)
   Genes: peg.3822

30. (3R)-3-Hydroxybutanoyl-[acyl-carrier-protein] hydro-lyase, EC 2.3.1.85
   D-3-Hydroxydodecanoyl-[acp] ⇌ H2O + (2E)-Dodecenoyl-[acp]  (cytosol)
   Genes: peg.3429

31. Dodecanoyl-[acyl-carrier protein]:malonyl-CoA, EC 1.3.1.9
   NADH + H+ + (2E)-Dodecenoyl-[acp] → NAD + Dodecanoyl-ACP  (cytosol)
   Genes: peg.3822

32. Acetyl-CoA:carbon-dioxide ligase (ADP-forming), EC 6.4.1.2
   Acetyl-CoA + Carboxybiotin-carboxyl-carrier protein ⇌ Malonyl-CoA + Holo-[carboxylase]  (cytosol)
   Genes: peg.1686 and peg.2598

33. biotin-carboxyl-carrier-protein:carbon-dioxide ligase (ADP-forming), EC 6.3.4.14
   ATP + H2CO3 + Holo-[carboxylase] ⇌ ADP + Phosphate + H+ + Carboxybiotin-carboxyl-carrier protein  (cytosol)
   Genes: peg.1553 and peg.361 and peg.362

Genes: peg.3822, peg.3107, peg.3111, peg.3014, peg.3109, peg.3429, peg.1686, peg.2598, peg.3161, peg.1553, peg.361, peg.362, peg.3108